KBase model GCF_000194135.1: Arginine and proline metabolism
Organism: Hippea maritima DSM 10411
18 reactions and 12 genes.
The model file names no subsystems; reactions are grouped by the subsystem or pathway that their identifiers have in BiGG, VMH, KEGG or MetaCyc, so a group may be only a fragment of its pathway.

1. Proline dehydrogenase, EC 1.5.99.8
   FAD + L-Proline <=> FADH2 + 1-Pyrroline-5-carboxylate  (cytosol)
   Genes: HIPMA_RS08685

2. L-Proline:NADP+ 5-oxidoreductase, EC 1.5.1.2
   NADP + L-Proline <=> NADPH + 2 H+ + 1-Pyrroline-5-carboxylate  (cytosol)
   Genes: HIPMA_RS05585
   KEGG R01251

3. L-Proline:NAD+ 5-oxidoreductase, EC 1.5.1.2
   NAD + L-Proline <=> NADH + 2 H+ + 1-Pyrroline-5-carboxylate  (cytosol)
   Genes: HIPMA_RS05585
   KEGG R01248

4. N2-Acetyl-L-ornithine:2-oxoglutarate aminotransferase, EC 2.6.1.11
   2-Oxoglutarate + N-Acetylornithine <=> L-Glutamate + 2-Acetamido-5-oxopentanoate  (cytosol)
   Genes: HIPMA_RS01235
   KEGG R02283

5. ATP:L-glutamate 5-phosphotransferase, EC 2.7.2.11
   ATP + L-Glutamate <=> ADP + L-Glutamyl 5-phosphate  (cytosol)
   Genes: HIPMA_RS01495
   KEGG R00239

6. L-glutamate-5-semialdehyde:NADP+ 5-oxidoreductase (phosphorylating), EC 1.2.1.41
   NADPH + H+ + L-Glutamyl 5-phosphate => NADP + Phosphate + L-Glutamate5-semialdehyde  (cytosol)
   Genes: HIPMA_RS01490
   KEGG R03313

7. L-glutamate 5-semialdehyde dehydratase (spontaneous)
   L-Glutamate5-semialdehyde => H2O + H+ + 1-Pyrroline-5-carboxylate  (cytosol)
   KEGG R03314

8. L-Glutamate 5-semialdehyde:NAD+ oxidoreductase, EC 1.2.1.88, 1.5.1.12
   H2O + NAD + L-Glutamate5-semialdehyde => NADH + L-Glutamate + 2 H+  (cytosol)
   Genes: HIPMA_RS08680
   KEGG R00245

9. Acetyl-CoA:L-glutamate N-acetyltransferase, EC 2.3.1.1
   Acetyl-CoA + L-Glutamate => CoA + H+ + N-Acetyl-L-glutamate  (cytosol)
   Genes: HIPMA_RS01070
   KEGG R00259

10. N2-Acetyl-L-ornithine:L-glutamate N-acetyltransferase, EC 2.3.1.35
   L-Glutamate + N-Acetylornithine <=> Ornithine + N-Acetyl-L-glutamate  (cytosol)
   Genes: HIPMA_RS01070
   KEGG R02282

11. Carbamoyl-phosphate:L-ornithine carbamoyltransferase, EC 2.1.3.3
   Ornithine + Carbamoylphosphate => Phosphate + H+ + Citrulline  (cytosol)
   Genes: HIPMA_RS00600
   KEGG R01398

12. L-ornithine carboxy-lyase (putrescine-forming), EC 4.1.1.17
   Ornithine + H+ => CO2 + Putrescine  (cytosol)
   KEGG R00670

13. ATP:N-acetyl-L-glutamate 5-phosphotransferase, EC 2.7.2.8
   ATP + N-Acetyl-L-glutamate <=> ADP + n-acetylglutamyl-phosphate  (cytosol)
   Genes: HIPMA_RS07625
   KEGG R02649

14. N-acetyl-L-glutamate-5-semialdehyde:NADP+ 5-oxidoreductase (phosphrylating), EC 1.2.1.38
   NADPH + H+ + n-acetylglutamyl-phosphate => NADP + Phosphate + 2-Acetamido-5-oxopentanoate  (cytosol)
   Genes: HIPMA_RS01065
   KEGG R03443

15. trans-4-Hydroxy-L-proline:(acceptor) oxidoreductase, EC 1.5.-.-
   FAD + trans-4-Hydroxy-L-proline <=> FADH2 + 3-Hydroxy-L-1-pyrroline-5-carboxylate  (cytosol)
   Genes: HIPMA_RS08685
   KEGG R03295

16. Agmatine amidinohydrolase, EC 3.5.3.11
   H2O + Agmatine => Urea + Putrescine  (cytosol)
   Genes: HIPMA_RS01890
   KEGG R01157

17. 4-Aminobutyraldehyde:NAD+ oxidoreductase, EC 1.2.1.3
   H2O + NADP + 4-Aminobutanal => NADPH + 2 H+ + GABA  (cytosol)
   Genes: HIPMA_RS04415
   KEGG R01986

18. 4-aminobutanal:NAD+ 1-oxidoreductase, EC 1.2.1.-, 1.2.1.19, 1.2.1.3
   H2O + NAD + 4-Aminobutanal => NADH + 2 H+ + GABA  (cytosol)
   Genes: HIPMA_RS04415
   KEGG R02549